One subsystem of E. coli iJR904 (bioasp/meneco-pp), a genome-scale metabolic model of an organism or community that the file does not name: 44 reactions.
The model file names no subsystems; reactions are grouped by the subsystem or pathway that their identifiers have in BiGG, VMH, KEGG or MetaCyc, so a group may be only a fragment of its pathway.

1. Acetylornithine deacetylase, EC 3.5.1.14, 3.5.1.16
   N2-Acetyl-L-ornithine + H2O → Acetate + Ornithine  (cytosol)

2. Ornithine carbamoyltransferase, EC 2.1.3.3
   Carbamoyl phosphate + Ornithine ⇌ H+ + citr-L + Phosphate  (cytosol)

3. Argininosuccinate synthase, EC 6.3.4.5
   asp-L + ATP C10H12N5O13P3 + citr-L → H+ + Diphosphate + N(omega)-(L-Arginino)succinate + AMP C10H12N5O7P  (cytosol)

4. Argininosuccinate lyase, EC 4.3.2.1
   N(omega)-(L-Arginino)succinate ⇌ arg-L + Fumarate  (cytosol)

5. Arginine decarboxylase, EC 4.1.1.19
   arg-L + H+ → CO2 + Agmatine  (cytosol)

6. Agmatinase, EC 3.5.3.11
   Agmatine + H2O → Urea CH4N2O + Putrescine  (cytosol)

7. Putrescine Transaminase, EC 2.6.1.29, 2.6.1.82
   2-Oxoglutarate + Putrescine → glu-L + 4-Aminobutanal  (cytosol)

8. Aminobutyraldehyde dehydrogenase, EC 1.2.1.-, 1.2.1.19, 1.2.1.3
   4-Aminobutanal + H2O + NAD+ → 2 H+ + 4-Aminobutanoate + NADH  (cytosol)

9. 4-aminobutyrate transaminase, EC 2.6.1.19
   4-Aminobutanoate + 2-Oxoglutarate → glu-L + Succinic semialdehyde  (cytosol)

10. N-acetylglutamate synthase, EC 2.3.1.1
   Acetyl-CoA + glu-L → H+ + N-Acetyl-L-glutamate + CoA  (cytosol)

11. Acetylglutamate kinase, EC 2.7.2.8
   N-Acetyl-L-glutamate + ATP C10H12N5O13P3 → ADP C10H12N5O10P2 + N-Acetyl-L-glutamyl 5-phosphate  (cytosol)

12. N-acetyl-g-glutamyl-phosphate reductase, EC 1.2.1.38
   N-Acetyl-L-glutamate 5-semialdehyde + NADP+ + Phosphate ⇌ H+ + NADPH + N-Acetyl-L-glutamyl 5-phosphate  (cytosol)

13. Acetylornithine transaminase, EC 2.6.1.11
   N2-Acetyl-L-ornithine + 2-Oxoglutarate ⇌ glu-L + N-Acetyl-L-glutamate 5-semialdehyde  (cytosol)

14. N-acetylornithine deacetylase
   N-Acetyl-L-glutamate 5-semialdehyde + H2O → L-Glutamate 5-semialdehyde + Acetate  (cytosol)

15. L-glutamate 5-semialdehyde dehydratase (spontaneous)
   L-Glutamate 5-semialdehyde → H+ + H2O + 1-Pyrroline-5-carboxylate  (cytosol)

16. 1-pyrroline-5-carboxylate dehydrogenase, EC 1.2.1.88, 1.5.1.12
   1-Pyrroline-5-carboxylate + 2 H2O + NAD+ → H+ + glu-L + NADH  (cytosol)

17. Glutamate 5-kinase, EC 2.7.2.11
   ATP C10H12N5O13P3 + glu-L → ADP C10H12N5O10P2 + L-Glutamate 5-phosphate  (cytosol)

18. Glutamate-5-semialdehyde dehydrogenase, EC 1.2.1.41
   L-Glutamate 5-phosphate + H+ + NADPH → L-Glutamate 5-semialdehyde + NADP+ + Phosphate  (cytosol)

19. 2-keto-4-methylthiobutyrate transamination, EC 2.6.1.5, 2.6.1.57
   2-keto-4-methylthiobutyrate + glu-L → 2-Oxoglutarate + met-L  (cytosol)

20. Ornithine transaminase, EC 2.6.1.13
   2-Oxoglutarate + Ornithine → L-Glutamate 5-semialdehyde + glu-L  (cytosol)

21. Succinylornithine transaminase, EC 2.6.1.81
   2-Oxoglutarate + N2-Succinyl-L-ornithine → glu-L + N2-Succinyl-L-glutamate 5-semialdehyde  (cytosol)

22. Succinylglutamic semialdehyde dehydrogenase, EC 1.2.1.71
   H2O + NAD+ + N2-Succinyl-L-glutamate 5-semialdehyde → 2 H+ + N2-Succinyl-L-glutamate + NADH  (cytosol)

23. Succinylglutamate desuccinylase, EC 3.5.1.96
   H2O + N2-Succinyl-L-glutamate → Succinate + glu-L  (cytosol)

24. Pyrroline-5-carboxylate reductase, EC 1.5.1.2
   1-Pyrroline-5-carboxylate + 2 H+ + NADPH → pro-L + NADP+  (cytosol)

25. Proline dehydrogenase, EC 1.5.-.-, 1.5.99.8
   FAD + pro-L → H+ + FADH2 + 1-Pyrroline-5-carboxylate  (cytosol)

26. Succinate-semialdehyde dehydrogenase (NAD), EC 1.2.1.16, 1.2.1.24
   H2O + NAD+ + Succinic semialdehyde → Succinate + 2 H+ + NADH  (cytosol)

27. Succinate-semialdehyde dehydrogenase (NADP), EC 1.2.1.16, 1.2.1.79
   H2O + NADP+ + Succinic semialdehyde → Succinate + 2 H+ + NADPH  (cytosol)

28. Spermidine synthase, EC 2.5.1.16
   S-Adenosylmethioninamine + Putrescine → H+ + 5-Methylthioadenosine + Spermidine  (cytosol)

29. Methylthioadenosine nucleosidase, EC 3.2.2.16, 3.2.2.9
   5-Methylthioadenosine + H2O → Adenine + 5-Methylthio-D-ribose  (cytosol)

30. 5-methylthioribose kinase, EC 2.7.1.100
   5-Methylthio-D-ribose + ATP C10H12N5O13P3 → ADP C10H12N5O10P2 + H+ + 5-Methylthio-5-deoxy-D-ribose 1-phosphate  (cytosol)

31. 5-methylthioribose-1-phosphate isomerase, EC 5.3.1.23
   5-Methylthio-5-deoxy-D-ribose 1-phosphate ⇌ 5-Methylthio-5-deoxy-D-ribulose 1-phosphate  (cytosol)

32. 5-Methylthio-5-deoxy-D-ribulose 1-phosphate dehydratase, EC 4.2.1.109
   5-Methylthio-5-deoxy-D-ribulose 1-phosphate → H2O + 2,3-diketo-5-methylthio-1-phosphopentane  (cytosol)

33. 2,3-diketo-5-methylthio-1-phosphopentane degradation reaction
   2,3-diketo-5-methylthio-1-phosphopentane + H2O + O2 → 2 H+ + 2-keto-4-methylthiobutyrate + Phosphate + Formate  (cytosol)

34. 2 3 diketo 5 methylthio 1 phosphopentane degradation reaction
   2,3-diketo-5-methylthio-1-phosphopentane + 3 H2O → 6 H+ + 2-keto-4-methylthiobutyrate + Phosphate + Formate  (cytosol)

35. Glutathionylspermidine synthetase, EC 6.3.1.8, 6.3.1.9
   ATP C10H12N5O13P3 + Reduced glutathione + Spermidine → ADP C10H12N5O10P2 + H+ + Glutathionylspermidine + Phosphate  (cytosol)

36. Glutathionylspermidine amidase, EC 3.5.1.-, 3.5.1.78
   Glutathionylspermidine + H2O → Reduced glutathione + Spermidine  (cytosol)

37. Spermidine acetyltransferase, EC 2.3.1.57
   Acetyl-CoA + Spermidine → H+ + N1-Acetylspermidine + CoA  (cytosol)

38. Spermidine acetyltransferase (N8), EC 2.3.1.57, 2.6.1.29
   Acetyl-CoA + Spermidine → H+ + N8-Acetylspermidine + CoA  (cytosol)

39. Arginine succinyltransferase, EC 2.3.1.109
   arg-L + Succinyl-CoA → N2-Succinyl-L-arginine + H+ + CoA  (cytosol)

40. Succinylarginine dihydrolase, EC 3.5.3.23
   2 H2O + 2 H+ + N2-Succinyl-L-arginine → N2-Succinyl-L-ornithine + CO2 + 2 Ammonium  (cytosol)

41. Ornithine Decarboxylase, EC 4.1.1.17
   H+ + Ornithine → Putrescine + CO2  (cytosol)

42. ADMDCr
   S-Adenosyl-L-methionine + H+ ⇌ CO2 + S-Adenosylmethioninamine  (cytosol)

43. CBMK
   ATP C10H12N5O13P3 + CO2 + Ammonium → ADP C10H12N5O10P2 + 2 H+ + Carbamoyl phosphate  (cytosol)

44. Carbamoyl-phosphate synthase (glutamine-hydrolysing), EC 6.3.5.5
   2 ATP C10H12N5O13P3 + gln-L + H2O + Bicarbonate → 2 ADP C10H12N5O10P2 + 2 H+ + glu-L + Carbamoyl phosphate + Phosphate  (cytosol)

Subsystem: Arginine and proline metabolism